Cardiolipin Biosynthesis CL(i-12:0/i-12:0/a-15:0/i-13:0) (SMP0051105, PW052013)

Organism: Homo sapiens
Category: Disease

Description
Cardiolipin (CL) is an important component of the inner mitochondrial membrane where it constitutes about 20% of the total lipid composition. It is essential for the optimal function of numerous enzymes that are involved in mitochondrial energy metabolism. (Wikipedia) Cardiolipin biosynthesis occurs mainly in the mitochondria, but there also exists an alternative synthesis route for CDP-diacylglycerol that takes place in the endoplasmic reticulum. This second route may supplement this pathway. All membrane-localized enzymes are coloured dark green in the image. First, dihydroxyacetone phosphate (or glycerone phosphate) from glycolysis is used by the cytosolic enzyme glycerol-3-phosphate dehydrogenase [NAD(+)] to synthesize sn-glycerol 3-phosphate. Second, the mitochondrial outer membrane enzyme glycerol-3-phosphate acyltransferase esterifies an acyl-group to the sn-1 position of sn-glycerol 3-phosphate to form 1-acyl-sn-glycerol 3-phosphate (lysophosphatidic acid or LPA). Third, the enzyme 1-acyl-sn-glycerol-3-phosphate acyltransferase converts LPA into phosphatidic acid (PA or 1,2-diacyl-sn-glycerol 3-phosphate) by esterifying an acyl-group to the sn-2 position of the glycerol backbone. PA is then transferred to the inner mitochondrial membrane to continue cardiolipin synthesis. Fourth, magnesium-dependent phosphatidate cytidylyltransferase catalyzes the conversion of PA into CDP-diacylglycerol. Fifth, CDP-diacylglycerol--glycerol-3-phosphate 3-phosphatidyltransferase synthesizes phosphatidylglycerophosphate (PGP). Sixth, phosphatidylglycerophosphatase and protein-tyrosine phosphatase dephosphorylates PGP to form phosphatidylglycerol (PG). Last, cardiolipin synthase catalyzes the synthesis of cardiolipin by transferring a phosphatidyl group from a second CDP-diacylglycerol to PG. It requires a divalent metal cation cofactor. Newly synthesized cardiolipins undergo remodeling, a process carried out by the enzyme tafazzin. A mutated tafazzin gene disrupts this post-synthetic remodeling and causes Barth syndrome (BTHS), an X-linked human disease (PMID: 16973164). BTHS patients seem to lack acyl specificity and consequently, many potential cardiolipin species can exist (PMID: 16226238).

Proteins
Phosphatidate cytidylyltransferase 2 (CDS2, O95674); Cardiolipin synthase (CRLS1, Q9UJA2); CDP-diacylglycerol--glycerol-3-phosphate 3-phosphatidyltransferase, mitochondrial (PGS1, Q32NB8); Glycerol-3-phosphate acyltransferase 1, mitochondrial (GPAM, Q9HCL2); Glycerol-3-phosphate dehydrogenase [NAD(+)], cytoplasmic (GPD1, P21695); Phosphatidylglycerophosphatase and protein-tyrosine phosphatase 1 (PTPMT1, Q8WUK0); 1-acyl-sn-glycerol-3-phosphate acyltransferase epsilon (AGPAT5, Q9NUQ2)

Metabolites
CDP-DG(a-15:0/i-13:0); CDP-DG(i-12:0/i-12:0); CL(i-12:0/i-12:0/a-15:0/i-13:0); Coenzyme A; Cytidine monophosphate; Cytidine triphosphate; Dihydroxyacetone phosphate; Glycerol 3-phosphate; Hydrogen Ion; Isododecanoyl-CoA; LPA(i-12:0/0:0); NAD; NADH; PA(i-12:0/i-12:0); PG(i-12:0/i-12:0); PGP(i-12:0/i-12:0); Phosphate; Pyrophosphate; Water

Steps
1. NADH + Dihydroxyacetone phosphate + Hydrogen Ion => NAD + Glycerol 3-phosphate; catalysed by Glycerol-3-phosphate dehydrogenase [NAD(+)], cytoplasmic (GPD1)
2. Isododecanoyl-CoA + Glycerol 3-phosphate => Coenzyme A + LPA(i-12:0/0:0); catalysed by Glycerol-3-phosphate acyltransferase 1, mitochondrial (GPAM)
3. LPA(i-12:0/0:0) + Isododecanoyl-CoA => Coenzyme A + PA(i-12:0/i-12:0); catalysed by 1-acyl-sn-glycerol-3-phosphate acyltransferase epsilon (AGPAT5)
4. PA(i-12:0/i-12:0) + Cytidine triphosphate => Pyrophosphate + CDP-DG(i-12:0/i-12:0); catalysed by Phosphatidate cytidylyltransferase 2 (CDS2); EC 2.7.7.41
5. CDP-DG(i-12:0/i-12:0) + Glycerol 3-phosphate => Cytidine monophosphate + PGP(i-12:0/i-12:0); catalysed by CDP-diacylglycerol--glycerol-3-phosphate 3-phosphatidyltransferase, mitochondrial (PGS1); EC 2.7.8.5
6. Water + PGP(i-12:0/i-12:0) => PG(i-12:0/i-12:0) + Phosphate; catalysed by Phosphatidylglycerophosphatase and protein-tyrosine phosphatase 1 (PTPMT1)
7. PG(i-12:0/i-12:0) + CDP-DG(a-15:0/i-13:0) => Cytidine monophosphate + CL(i-12:0/i-12:0/a-15:0/i-13:0); catalysed by Cardiolipin synthase (CRLS1)

Linked pathways
Glycolysis via Dihydroxyacetone phosphate

References
PMID 16678169, PMID 21173190, PMID 22409430, PMID 18238778, PMID 16460752, PMID 24549054, PMID 7772607, PMID 14702039, PMID 17974005